Cardiolipin Biosynthesis CL(22:5(7Z,10Z,13Z,16Z,19Z)/18:1(9Z)/20:5(5Z,8Z,11Z,14Z,17Z)/16:1(9Z)) (SMP0241551)

Organism: Homo sapiens
Category: Metabolite Pathway / Metabolic

Description
Cardiolipin (CL) is an important component of the inner mitochondrial membrane where it constitutes about 20% of the total lipid composition. It is essential for the optimal function of numerous enzymes that are involved in mitochondrial energy metabolism (Wikipedia). Cardiolipin biosynthesis occurs mainly in the mitochondria, but there also exists an alternative synthesis route for CDP-diacylglycerol that takes place in the endoplasmic reticulum. This second route may supplement this pathway. All membrane-localized enzymes are coloured dark green in the image. First, dihydroxyacetone phosphate (or glycerone phosphate) from glycolysis is used by the cytosolic enzyme glycerol-3-phosphate dehydrogenase [NAD(+)] to synthesize sn-glycerol 3-phosphate. Second, the mitochondrial outer membrane enzyme glycerol-3-phosphate acyltransferase esterifies an acyl-group to the sn-1 position of sn-glycerol 3-phosphate to form 1-acyl-sn-glycerol 3-phosphate (lysophosphatidic acid or LPA). Third, the enzyme 1-acyl-sn-glycerol-3-phosphate acyltransferase converts LPA into phosphatidic acid (PA or 1,2-diacyl-sn-glycerol 3-phosphate) by esterifying an acyl-group to the sn-2 position of the glycerol backbone. PA is then transferred to the inner mitochondrial membrane to continue cardiolipin synthesis. Fourth, magnesium-dependent phosphatidate cytidylyltransferase catalyzes the conversion of PA into CDP-diacylglycerol. Fifth, CDP-diacylglycerol--glycerol-3-phosphate 3-phosphatidyltransferase synthesizes phosphatidylglycerophosphate (PGP). Sixth, phosphatidylglycerophosphatase and protein-tyrosine phosphatase dephosphorylates PGP to form phosphatidylglycerol (PG). Last, cardiolipin synthase catalyzes the synthesis of cardiolipin by transferring a phosphatidyl group from a second CDP-diacylglycerol to PG. It requires a divalent metal cation cofactor.

Proteins
Glycerol-3-phosphate dehydrogenase [NAD(+)], cytoplasmic (GPD1, P21695); 1-Acyl-sn-glycerol-3-phosphate acyltransferase epsilon (AGPAT5, Q9NUQ2); Phosphatidate cytidylyltransferase 2 (CDS2, O95674); CDP-diacylglycerol--glycerol-3-phosphate 3-phosphatidyltransferase, mitochondrial (PGS1, Q32NB8); Phosphatidylglycerophosphatase and protein-tyrosine phosphatase 1 (PTPMT1, Q8WUK0); Cardiolipin synthase (CRLS1, Q9UJA2); Glycerol-3-phosphate acyltransferase

Genes in the diagram
GPAM

Metabolites
CDP-DG(22:5(7Z,10Z,13Z,16Z,19Z)/18:1(9Z)); Clupanodonoyl-CoA; Coenzyme A; Cytidine monophosphate; Cytidine triphosphate; Dihydroxyacetone phosphate; Glycerol 3-phosphate; Hydrogen Ion; LysoPA(22:5(7Z,10Z,13Z,16Z,19Z)/0:0); NAD; NADH; Oleoyl-CoA; PA(22:5(7Z,10Z,13Z,16Z,19Z)/18:1(9Z)); PG(16:0/16:0); PGP(22:5(7Z,10Z,13Z,16Z,19Z)/18:1(9Z)); Phosphate; Pyrophosphate; Water

Reactions among these elements
1. Dihydroxyacetone phosphate + NADH => Glycerol 3-phosphate + NAD; enzyme: Glycerol-3-phosphate dehydrogenase [NAD(+)], cytoplasmic (GPD1)
2. Clupanodonoyl-CoA + Glycerol 3-phosphate => Coenzyme A + LysoPA(22:5(7Z,10Z,13Z,16Z,19Z)/0:0); enzyme: Glycerol-3-phosphate acyltransferase (GPAM)
3. LysoPA(22:5(7Z,10Z,13Z,16Z,19Z)/0:0) + Oleoyl-CoA => PA(22:5(7Z,10Z,13Z,16Z,19Z)/18:1(9Z)) + Coenzyme A; enzyme: 1-Acyl-sn-glycerol-3-phosphate acyltransferase epsilon (AGPAT5)
4. Cytidine triphosphate + PA(22:5(7Z,10Z,13Z,16Z,19Z)/18:1(9Z)) => Pyrophosphate + CDP-DG(22:5(7Z,10Z,13Z,16Z,19Z)/18:1(9Z)); enzyme: Phosphatidate cytidylyltransferase 2 (CDS2)
5. CDP-DG(22:5(7Z,10Z,13Z,16Z,19Z)/18:1(9Z)) + Glycerol 3-phosphate => PGP(22:5(7Z,10Z,13Z,16Z,19Z)/18:1(9Z)) + Cytidine monophosphate; enzyme: CDP-diacylglycerol--glycerol-3-phosphate 3-phosphatidyltransferase, mitochondrial (PGS1)

References
PMID 16678169, PMID 21173190, PMID 22409430, PMID 16460752, PMID 24549054, PMID 7772607, PMID 14702039, PMID 17974005